Photosynthesis in an organism or community that the file does not name
Subsystem of ModelinRefCondition_aicar_c (bgoli/cbmpy-dev), a genome-scale metabolic model of an organism or community that the file does not name. It holds 11 reactions.
The model file names no subsystems; reactions are grouped by the subsystem or pathway that their identifiers have in BiGG, VMH, KEGG or MetaCyc, so a group may be only a fragment of its pathway.

1. Mehler reaction (MEHLER), EC 1.6.3.2
   H+ + 0.5 O2 + Nicotinamide adenine dinucleotide phosphate - reduced → H2O + Nicotinamide adenine dinucleotide phosphate  (cytosol)

2. photosystem I (ferrocytochrome) (PSI_2)
   2 Ferrocytochrome c6 [thylakoid lumen] + 2 Oxidized ferredoxin [cytosol] + 2 Photon [cytosol] → 2 Ferricytochrome c6 [thylakoid lumen] + 2 Reduced ferredoxin [cytosol]

3. ferredoxin---NADP+ reductase (FNOR), EC 1.18.1.2
   H+ + Nicotinamide adenine dinucleotide phosphate + 2 Reduced ferredoxin ⇌ Nicotinamide adenine dinucleotide phosphate - reduced + 2 Oxidized ferredoxin  (cytosol)

4. photosystem I (plastocyanin) (PSI)
   2 Plastocyanin(Cu+) [thylakoid lumen] + 2 Oxidized ferredoxin [cytosol] + 2 Photon [cytosol] → 2 Plastocyanin(Cu2+) [thylakoid lumen] + 2 Reduced ferredoxin [cytosol]

5. Cyclic Electron Flow (FQR)
   2 H+ [cytosol] + Plastoquinone [thylakoid lumen] + 2 Reduced ferredoxin [cytosol] → Plastoquinol [thylakoid lumen] + 2 Oxidized ferredoxin [cytosol]

6. cytochrome oxidase bd (plastocianine-8_ 2 protons) (lumen) (CYTBDu)
   Plastoquinol + 0.5 O2 → Plastoquinone + H2O  (thylakoid lumen)

7. photosystem II (PSII)
   2 H+ [cytosol] + Plastoquinone [thylakoid lumen] + H2O [thylakoid lumen] + 2 Photon [cytosol] → 2 H+ [thylakoid lumen] + Plastoquinol [thylakoid lumen] + 0.5 O2 [thylakoid lumen]

8. cytochrome b6/f complex (CBFCu)
   2 H+ [cytosol] + Plastoquinol [thylakoid lumen] + 2 Plastocyanin(Cu2+) [thylakoid lumen] → 4 H+ [thylakoid lumen] + Plastoquinone [thylakoid lumen] + 2 Plastocyanin(Cu+) [thylakoid lumen]

9. cytochrome c oxidase, synechocystis (2 protons) (CYO1b2_syn)
   4 H+ [cytosol] + 2 Plastocyanin(Cu+) [thylakoid lumen] + 0.5 O2 [thylakoid lumen] → 2 H+ [thylakoid lumen] + 2 Plastocyanin(Cu2+) [thylakoid lumen] + H2O [thylakoid lumen]

10. cytochrome b6/f complex (CBFC2)
   2 H+ [cytosol] + 2 Ferricytochrome c6 [thylakoid lumen] + Plastoquinol [thylakoid lumen] → 4 H+ [thylakoid lumen] + 2 Ferrocytochrome c6 [thylakoid lumen] + Plastoquinone [thylakoid lumen]

11. cytochrome c oxidase, synechocystis (2 protons) (CYO1b_syn)
   4 H+ [cytosol] + 2 Ferrocytochrome c6 [thylakoid lumen] + 0.5 O2 [thylakoid lumen] → 2 H+ [thylakoid lumen] + 2 Ferricytochrome c6 [thylakoid lumen] + H2O [thylakoid lumen]